One subsystem of Oscillatoria-nigro-viridis (paromita98/RECONSTRUCTION-OF-GENOME-SCALE-METABOLIC-MODEL), a genome-scale metabolic model of an organism or community that the file does not name: 3 reactions.

- 2 S-Adenosyl-L-methionine + UroporphyrinogenIII <-> H+ + 2 S-Adenosyl-homocysteine + Precorrin 2 in the cytosol. S-Adenosyl-L-methionine:uroporphyrin-III C-methyltransferase (EC 2.1.1.107), no gene assigned.
- S-Adenosyl-L-methionine + UroporphyrinogenIII <-> H+ + S-Adenosyl-homocysteine + Precorrin 1 in the cytosol. S-adenosyl-L-methionine:uroporphyrinogen-III C-methyltransferase (EC 2.1.1.107), no gene assigned.
- S-Adenosyl-L-methionine + Precorrin 1 <-> S-Adenosyl-homocysteine + Precorrin 2 in the cytosol. S-adenosyl-L-methionine:precorrin-1 C-methyltransferase (EC 2.1.1.107), no gene assigned.

Subsystem: factor 430 biosynthesis